cob(II)yrinate a,c-diamide biosynthesis II (late cobalt incorporation) in Enterobacter hormaechei
Subsystem of Enterobacter-Hormaechei (paromita98/RECONSTRUCTION-OF-GENOME-SCALE-METABOLIC-MODEL), a genome-scale metabolic model of Enterobacter hormaechei. It holds 3 reactions and 2 genes.

reaction | equation | compartment | EC | gene rule | PMID
rxn02287_c0: S-Adenosyl-L-methionine:uroporphyrin-III C-methyltransferase | 2 S-Adenosyl-L-methionine + UroporphyrinogenIII ⇌ H+ + 2 S-Adenosyl-homocysteine + Precorrin 2 | cytosol | 2.1.1.107 | NZ_CP035385_1_3698790_3697486 or NZ_CP035385_1_4403622_4404989 | -
rxn05005_c0: S-adenosyl-L-methionine:uroporphyrinogen-III C-methyltransferase | S-Adenosyl-L-methionine + UroporphyrinogenIII ⇌ H+ + S-Adenosyl-homocysteine + Precorrin 1 | cytosol | 2.1.1.107 | NZ_CP035385_1_3698790_3697486 or NZ_CP035385_1_4403622_4404989 | -
rxn05006_c0: S-adenosyl-L-methionine:precorrin-1 C-methyltransferase | S-Adenosyl-L-methionine + Precorrin 1 ⇌ S-Adenosyl-homocysteine + Precorrin 2 | cytosol | 2.1.1.107 | NZ_CP035385_1_3698790_3697486 or NZ_CP035385_1_4403622_4404989 | -

Genes: NZ_CP035385_1_3698790_3697486, NZ_CP035385_1_4403622_4404989